One subsystem of P3_A8 (Mvgnu/glyclact), a genome-scale metabolic model of an organism or community that the file does not name: 25 reactions and 26 genes.
The model file names no subsystems; reactions are grouped by the subsystem or pathway that their identifiers have in BiGG, VMH, KEGG or MetaCyc, so a group may be only a fragment of its pathway.

reaction | equation | compartment | EC | gene rule | PMID
Adenylosuccinate synthase | L-Aspartate + GTP + IMP => N6-(1,2-Dicarboxyethyl)-AMP + GDP + 2 H+ + Phosphate | cytosol | 6.3.4.4 | LAMEPOGC_04653 | -
Adenylsuccinate lyase | N6-(1,2-Dicarboxyethyl)-AMP <=> AMP + Fumarate | cytosol | 4.3.2.2 | LAMEPOGC_05631 | -
Adenylosuccinate lyase | (S)-2-[5-Amino-1-(5-phospho-D-ribosyl)imidazole-4-carboxamido]succinate <=> 5-Amino-1-(5-Phospho-D-ribosyl)imidazole-4-carboxamide + Fumarate | cytosol | 4.3.2.2 | LAMEPOGC_05631 | -
Phosphoribosylaminoimidazolecarboxamide formyltransferase | 10-Formyltetrahydrofolate + 5-Amino-1-(5-Phospho-D-ribosyl)imidazole-4-carboxamide <=> 5-Formamido-1-(5-phospho-D-ribosyl)imidazole-4-carboxamide + 5,6,7,8-Tetrahydrofolate | cytosol | 2.1.2.3 | LAMEPOGC_05623 | -
IMP cyclohydrolase | H2O + IMP <=> 5-Formamido-1-(5-phospho-D-ribosyl)imidazole-4-carboxamide | cytosol | 2.1.2.3, 3.5.4.10 | LAMEPOGC_05623 | -
Phosphoribosylglycinamide formyltransferase | 10-Formyltetrahydrofolate + N1-(5-Phospho-D-ribosyl)glycinamide <=> N2-Formyl-N1-(5-phospho-D-ribosyl)glycinamide + H+ + 5,6,7,8-Tetrahydrofolate | cytosol | 2.1.2.2 | LAMEPOGC_05624 | -
Phosphoribosylformylglycinamidine synthase | ATP + N2-Formyl-N1-(5-phospho-D-ribosyl)glycinamide + L-Glutamine + H2O => ADP + 2-(Formamido)-N1-(5-phospho-D-ribosyl)acetamidine + L-Glutamate + 2 H+ + Phosphate | cytosol | 6.3.5.3 | LAMEPOGC_05283 | -
Phosphoribosylaminoimidazole synthase | ATP + 2-(Formamido)-N1-(5-phospho-D-ribosyl)acetamidine => ADP + 5-amino-1-(5-phospho-D-ribosyl)imidazole + H+ + Phosphate | cytosol | 6.3.3.1 | LAMEPOGC_05625 | -
Fumarate dependent DHORD | (S)-Dihydroorotate + Fumarate => Orotate + Succinate | cytosol | 1.3.98.1 | LAMEPOGC_00557 | -
Orotate phosphoribosyltransferase | Orotidine 5'-phosphate + Diphosphate <=> Orotate + 5-Phospho-alpha-D-ribose 1-diphosphate | cytosol | 2.4.2.10 | LAMEPOGC_02469 | -
Glutamine phosphoribosyldiphosphate amidotransferase | L-Glutamine + H2O + 5-Phospho-alpha-D-ribose 1-diphosphate => L-Glutamate + Diphosphate + 5-Phospho-beta-D-ribosylamine | cytosol | 2.4.2.14 | LAMEPOGC_05626 | -
Phosphoribosylglycinamide synthase | ATP + Glycine + 5-Phospho-beta-D-ribosylamine <=> ADP + N1-(5-Phospho-D-ribosyl)glycinamide + H+ + Phosphate | cytosol | 6.3.4.13 | LAMEPOGC_05622 | -
GAR transformylase-T | ATP + Formate + N1-(5-Phospho-D-ribosyl)glycinamide => ADP + N2-Formyl-N1-(5-phospho-D-ribosyl)glycinamide + H+ + Phosphate | cytosol | 2.1.2.- | LAMEPOGC_00825 | -
Aspartate carbamoyltransferase | L-Aspartate + Carbamoyl phosphate => N-Carbamoyl-L-aspartate + H+ + Phosphate | cytosol | 2.1.3.2 | LAMEPOGC_02464 | -
Dihydroorotase | (S)-Dihydroorotate + H2O <=> N-Carbamoyl-L-aspartate + H+ | cytosol | 3.5.2.3 | LAMEPOGC_02465 or LAMEPOGC_03972 | -
CTP synthase (glutamine) | ATP + L-Glutamine + H2O + UTP => ADP + CTP + L-Glutamate + 2 H+ + Phosphate | cytosol | 6.3.4.2 | LAMEPOGC_05969 | -
Dihydoorotic acid dehydrogenase (quinone8) | (S)-Dihydroorotate + Ubiquinone-8 => Orotate + Ubiquinol-8 | cytosol | - | LAMEPOGC_00557 | -
Dihydroorotic acid (menaquinone-8) | (S)-Dihydroorotate + Menaquinone 8 => Menaquinol 8 + Orotate | cytosol | - | LAMEPOGC_00557 | -
Dihydoorotic acid dehydrogenase  irreversible | (S)-Dihydroorotate + O2 => Hydrogen peroxide + Orotate | cytosol | 1.3.99.11 | LAMEPOGC_00557 or LAMEPOGC_05774 | -
IMP dehydrogenase | H2O + IMP + NAD+ => H+ + NADH + Xanthosine 5'-phosphate | cytosol | 1.1.1.205 | LAMEPOGC_05933 | -
GMP synthase | ATP + L-Glutamine + H2O + Xanthosine 5'-phosphate => AMP + L-Glutamate + GMP + 2 H+ + Diphosphate | cytosol | 6.3.5.2 | LAMEPOGC_05121 or LAMEPOGC_05298 | -
Guanylate kinase  GMPdATP | DATP + GMP <=> DADP + GDP | cytosol | 2.7.4.8 | LAMEPOGC_02571 | -
Orotidine-5'-phosphate decarboxylase | H+ + Orotidine 5'-phosphate => CO2 + UMP | cytosol | 4.1.1.23 | LAMEPOGC_02468 | -
Phosphoribosylaminoimidazolesuccinocarboxamide synthase | 5-amino-1-(5-phospho-D-ribosyl)imidazole-4-carboxylate + L-Aspartate + ATP => (S)-2-[5-Amino-1-(5-phospho-D-ribosyl)imidazole-4-carboxamido]succinate + ADP + H+ + Phosphate | cytosol | 6.3.2.6 | LAMEPOGC_05630 | -
YUMP synthetase | Alpha-D-Ribose 5-phosphate + Uracil <=> H2O + Pseudouridine 5 phosphate | cytosol | - | (LAMEPOGC_02454 and LAMEPOGC_04600) or (LAMEPOGC_03339 and LAMEPOGC_05845) | -

Subsystem: Purine and Pyrimidine Biosynthesis